Glycerophospholipid metabolism in Rickettsia rickettsii str. 'Sheila Smith'
Subsystem of 392021.5 (emmamglass/PATHGENN), a genome-scale metabolic model of Rickettsia rickettsii str. 'Sheila Smith'. It holds 11 reactions and 8 genes.
The model file names no subsystems; reactions are grouped by the subsystem or pathway that their identifiers have in BiGG, VMH, KEGG or MetaCyc, so a group may be only a fragment of its pathway.
Identifiers like rri:A1G_01860 are KEGG genes, often of other species, which seem to stand in for this genome's matching genes.

1. Phsophatidyl-L-serine carboxy-lyase (rxn06090_c), EC 4.1.1.65
   H+ + ps_BS ⇌ Phosphatidylethanolamine + CO2  (cytosol)
   Genes: rri:A1G_01860

2. Phosphatidylethanolamine phosphatidohydrolase (rxn06086_c), EC 3.1.4.4
   H2O + Phosphatidylethanolamine ⇌ H+ + Aminoethanol + 1,2-diacyl-sn-glycerol 3-phosphate  (cytosol)
   Genes: rri:A1G_06970

3. CTP:phosphatidate cytidyltransferase (rxn06043_c), EC 2.7.7.41
   CTP + 1,2-diacyl-sn-glycerol 3-phosphate ⇌ PPi + CDP-diacylglycerol  (cytosol)
   Genes: rri:A1G_03320

4. CDPdiacylglycerol:sn-glycerol-3-phosphate 3-phosphatidyltransferase (rxn06045_c), EC 2.7.8.5
   Glycerol-3-phosphate + CDP-diacylglycerol ⇌ CMP + H+ + Phosphatidylglycerophosphate  (cytosol)
   Genes: rco:RC0075

5. Phosphatidylglycerophosphate phosphohydrolase (rxn06080_c), EC 3.1.3.27
   Phosphatidylglycerophosphate + H2O ⇌ Phosphatidylglycerol + Phosphate  (cytosol)
   Genes: rri:A1G_06385

6. Phosphatidylcholine phosphatidohydrolase (rxn05963_c), EC 3.1.4.4
   Lecithin + H2O ⇌ Choline + H+ + 1,2-diacyl-sn-glycerol 3-phosphate  (cytosol)
   Genes: rri:A1G_06970

7. 2-Acyl-sn-glycero-3-phosphoethanolamine O-acyltransferase (rxn06803_c), EC 2.3.1.40
   L-1-Lysophosphatidylethanolamine + Acyl-[acyl-carrier protein] ⇌ ACP + Phosphatidylethanolamine  (cytosol)
   Genes: rri:A1G_05280

8. S-adenosylmethionine:diacylglycerylhomoserine N-methyltransferase (diacylglyceryl-N,N,N-trimethylhomoserine-forming) (rxn15943_c)
   DGHS + 3 S-Adenosyl-L-methionine ⇌ DGTS + 3 S-Adenosyl-homocysteine + 3 H+  (cytosol)
   Genes: pht:BLM14_04745

9. 1.1.1.8-RXN (rxn37873_c), EC 1.1.1.94
   NAD + Glycerol-3-phosphate ⇌ NADH + H+ + Glycerone-phosphate  (cytosol)
   Genes: rri:A1G_03470

10. Glycerol-3-Phosphate Dehydrogenase (Nad(P)+)-(Nadp) (rxn31786_c), EC 1.1.1.94
   NADP + Glycerol-3-phosphate ⇌ NADPH + H+ + Glycerone-phosphate  (cytosol)
   Genes: rri:A1G_03470

11. 2,3-bis-(O-phytanyl)-sn-glycerol 1-phosphate:acceptor oxidoreductase (rxn40163_c), EC 1.3.99.34
   (2S)-2,3-bis{[(3R,7R,11R)-3,7,11,15-tetramethylhexadecyl]oxy}propyl phosphate + A ⇌ 2,3-Bis-O-(geranylgeranyl)glycerol 1-phosphate + AH2  (cytosol)

Genes: rri:A1G_03320, rri:A1G_01860, rri:A1G_06970, rri:A1G_05280, rri:A1G_06385, pht:BLM14_04745, rco:RC0075, rri:A1G_03470